Cardiolipin Biosynthesis CL(8:0/8:0/10:0/16:0) (SMP0345348)

Organism: Mus musculus
Category: Metabolite Pathway / Metabolic

Metabolites:
CDP-DG(10:0/16:0); Coenzyme A; Cytidine monophosphate; Cytidine triphosphate; Dihydroxyacetone phosphate; Glycerol 3-phosphate; Hydrogen Ion; LysoPA(8:0/0:0); NAD; NADH; Octanoyl-CoA; PA(8:0/8:0); PG(16:0/16:0); Phosphate; Pyrophosphate; Water

Description:
Cardiolipin (CL) is an important component of the inner mitochondrial membrane where it constitutes about 20% of the total lipid composition. It is essential for the optimal function of numerous enzymes that are involved in mitochondrial energy metabolism (Wikipedia). Cardiolipin biosynthesis occurs mainly in the mitochondria, but there also exists an alternative synthesis route for CDP-diacylglycerol that takes place in the endoplasmic reticulum. This second route may supplement this pathway. All membrane-localized enzymes are coloured dark green in the image. First, dihydroxyacetone phosphate (or glycerone phosphate) from glycolysis is used by the cytosolic enzyme glycerol-3-phosphate dehydrogenase [NAD(+)] to synthesize sn-glycerol 3-phosphate. Second, the mitochondrial outer membrane enzyme glycerol-3-phosphate acyltransferase esterifies an acyl-group to the sn-1 position of sn-glycerol 3-phosphate to form 1-acyl-sn-glycerol 3-phosphate (lysophosphatidic acid or LPA). Third, the enzyme 1-acyl-sn-glycerol-3-phosphate acyltransferase converts LPA into phosphatidic acid (PA or 1,2-diacyl-sn-glycerol 3-phosphate) by esterifying an acyl-group to the sn-2 position of the glycerol backbone. PA is then transferred to the inner mitochondrial membrane to continue cardiolipin synthesis. Fourth, magnesium-dependent phosphatidate cytidylyltransferase catalyzes the conversion of PA into CDP-diacylglycerol. Fifth, CDP-diacylglycerol--glycerol-3-phosphate 3-phosphatidyltransferase synthesizes phosphatidylglycerophosphate (PGP). Sixth, phosphatidylglycerophosphatase and protein-tyrosine phosphatase dephosphorylates PGP to form phosphatidylglycerol (PG). Last, cardiolipin synthase catalyzes the synthesis of cardiolipin by transferring a phosphatidyl group from a second CDP-diacylglycerol to PG. It requires a divalent metal cation cofactor.

References:
PMID 3027100, PMID 3755721, PMID 3015943, PMID 1721057, PMID 16682971, PMID 16141072